One subsystem of 1114 (emmaatlls/git_repository_emma), a genome-scale metabolic model of an organism or community that the file does not name: 3 reactions and 3 genes.
The model file names no subsystems; reactions are grouped by the subsystem or pathway that their identifiers have in BiGG, VMH, KEGG or MetaCyc, so a group may be only a fragment of its pathway.

1. Acid phosphatase (FMN), EC 3.1.3.102, 3.1.3.2
   FMN C17H19N4O9P + H2O -> Phosphate + Riboflavin C17H20N4O6  (cytosol)
   Genes: OCMEHE_00996

2. GTP cyclohydrolase II
   GTP + 3 H2O -> 2 5 Diamino 6 hydroxy 4 5 phosphoribosylamino pyrimidine + Formate + 2 H+ + Diphosphate  (cytosol)
   Genes: OCMEHE_01668

3. Diaminohydroxyphosphoribosylaminopyrimidine deaminase
   2 5 Diamino 6 hydroxy 4 5 phosphoribosylamino pyrimidine + H2O + H+ -> 5-Amino-6-(5'-phosphoribosylamino)uracil + Ammonium  (cytosol)
   Genes: OCMEHE_01670

Subsystem: Riboflavin metabolism